Amino sugar and nucleotide sugar metabolism in Segniliparus rotundus DSM 44985
Subsystem of KBase model GCF_000092825.1, a genome-scale metabolic model of Segniliparus rotundus DSM 44985. It holds 7 reactions and 8 genes.
The model file names no subsystems; reactions are grouped by the subsystem or pathway that their identifiers have in BiGG, VMH, KEGG or MetaCyc, so a group may be only a fragment of its pathway.

1. UDP-N-acetylmuramate:NADP+ oxidoreductase, EC 1.1.1.158, 1.3.1.98
   NADP + UDP-MurNAc ⇌ NADPH + H+ + UDP-N-acetylglucosamine enolpyruvate  (cytosol)
   Genes: SROT_RS07460

2. Phosphoenolpyruvate:UDP-N-acetyl-D-glucosamine 1-carboxyvinyl-transferase, EC 2.5.1.7
   UDP-N-acetylglucosamine + Phosphoenolpyruvate ⇌ Phosphate + UDP-N-acetylglucosamine enolpyruvate  (cytosol)
   Genes: SROT_RS03535

3. chitobiose N-acetylglucosaminohydrolase, EC 3.2.1.52
   H2O + Chitobiose → 2 N-Acetyl-D-glucosamine  (cytosol)
   Genes: SROT_RS08270 and SROT_RS14155

4. Acetyl-CoA:D-glucosamine-1-phosphate N-acetyltransferase, EC 2.3.1.157
   Acetyl-CoA + D-Glucosamine1-phosphate → CoA + H+ + N-Acetyl-D-glucosamine1-phosphate  (cytosol)
   Genes: SROT_RS13450

5. UTP:N-acetyl-alpha-D-glucosamine-1-phosphate uridylyltransferase, EC 2.7.7.23
   UTP + N-Acetyl-D-glucosamine1-phosphate ⇌ PPi + UDP-N-acetylglucosamine  (cytosol)
   Genes: SROT_RS13450

6. UDP-N-acetyl-D-glucosamine 4-epimerase, EC 5.1.3.2, 5.1.3.7
   UDP-N-acetylglucosamine ⇌ UDP-N-acetyl-D-galactosamine  (cytosol)
   Genes: SROT_RS12040 and SROT_RS06375

7. D-Glucosamine 1-phosphate 1,6-phosphomutase, EC 5.4.2.10
   D-Glucosamine1-phosphate ⇌ D-Glucosamine phosphate  (cytosol)
   Genes: SROT_RS01740

Genes: SROT_RS12040, SROT_RS06375, SROT_RS07460, SROT_RS03535, SROT_RS08270, SROT_RS14155, SROT_RS13450, SROT_RS01740